# Nucleotide excision repair - Salmonella enterica subsp. enterica serovar Gallinarum/pullorum CDC1983-67
KEGG pathway sega03420
Organism: Salmonella enterica subsp. enterica serovar Gallinarum/pullorum CDC1983-67 (Prokaryotes > Bacteria > Enterobacteria > Salmonella)
Genes are placed on KEGG's reference pathway by orthology. The organism may not use every step.
Class: Genetic Information Processing > Replication and repair

Genes:
- mfd (SPUCDC_1017): transcription-repair coupling factor [K03723; EC 5.6.2.4]
- uvrA (SPUCDC_4231): excision nuclease subunit A [K03701]
- uvrB (SPUCDC_2163): excision nuclease ABC subunit B [K03702]
- uvrC (SPUCDC_1819): excinuclease ABC subunit C [K03703]
- uvrD (SPUCDC_3467): DNA helicase II [K03657; EC 5.6.2.4]
- polA (SPUCDC_3657): DNA polymerase I [K02335; EC 2.7.7.7]
- lig (SPUCDC_0455): DNA ligase [K01972; EC 6.5.1.2]
- yicF (SPUCDC_3811): putative DNA ligase [K01972; EC 6.5.1.2]
